glycine betaine biosynthesis II (Gram-positive bacteria) in an organism or community that the file does not name
Subsystem of output (mishakula-group/BioEMMA_article), a genome-scale metabolic model of an organism or community that the file does not name. It holds 3 reactions and 12 genes.

1. choline dehydrogenase, EC 1.1.1.1
   Choline + NAD → H+ + Betaine aldehyde + NADH  (cytosol)
   Genes: BJKHBEAE_00851 or BJKHBEAE_02963 or BJKHBEAE_03327

2. p-cumic alcohol:NAD+ oxidoreductase, EC 1.2.1.8
   H2O + Betaine aldehyde + NAD → 2 H+ + NADH + BET  (cytosol)
   Genes: BJKHBEAE_00242 or BJKHBEAE_00715 or BJKHBEAE_02900 or BJKHBEAE_02964 or BJKHBEAE_03327 or BJKHBEAE_03328 or BJKHBEAE_03393 or BJKHBEAE_03969 or BJKHBEAE_04001 or BJKHBEAE_04169

3. p-Cumic alcohol:NADP+ oxidoreductase, EC 1.2.1.8
   H2O + Betaine aldehyde + NADP ⇌ 2 H+ + NADPH + BET  (cytosol)
   Genes: BJKHBEAE_00242 or BJKHBEAE_00715 or BJKHBEAE_02900 or BJKHBEAE_02964 or BJKHBEAE_03327 or BJKHBEAE_03328 or BJKHBEAE_03393 or BJKHBEAE_03969 or BJKHBEAE_04001 or BJKHBEAE_04169